# Cardiolipin Biosynthesis CL(a-13:0/14:0/a-15:0/20:0) (SMP0309428)

Organism: Mus musculus
Category: Metabolite Pathway / Metabolic

## Description
Cardiolipin (CL) is an important component of the inner mitochondrial membrane where it constitutes about 20% of the total lipid composition. It is essential for the optimal function of numerous enzymes that are involved in mitochondrial energy metabolism (Wikipedia). Cardiolipin biosynthesis occurs mainly in the mitochondria, but there also exists an alternative synthesis route for CDP-diacylglycerol that takes place in the endoplasmic reticulum. This second route may supplement this pathway. All membrane-localized enzymes are coloured dark green in the image. First, dihydroxyacetone phosphate (or glycerone phosphate) from glycolysis is used by the cytosolic enzyme glycerol-3-phosphate dehydrogenase [NAD(+)] to synthesize sn-glycerol 3-phosphate. Second, the mitochondrial outer membrane enzyme glycerol-3-phosphate acyltransferase esterifies an acyl-group to the sn-1 position of sn-glycerol 3-phosphate to form 1-acyl-sn-glycerol 3-phosphate (lysophosphatidic acid or LPA). Third, the enzyme 1-acyl-sn-glycerol-3-phosphate acyltransferase converts LPA into phosphatidic acid (PA or 1,2-diacyl-sn-glycerol 3-phosphate) by esterifying an acyl-group to the sn-2 position of the glycerol backbone. PA is then transferred to the inner mitochondrial membrane to continue cardiolipin synthesis. Fourth, magnesium-dependent phosphatidate cytidylyltransferase catalyzes the conversion of PA into CDP-diacylglycerol. Fifth, CDP-diacylglycerol--glycerol-3-phosphate 3-phosphatidyltransferase synthesizes phosphatidylglycerophosphate (PGP). Sixth, phosphatidylglycerophosphatase and protein-tyrosine phosphatase dephosphorylates PGP to form phosphatidylglycerol (PG). Last, cardiolipin synthase catalyzes the synthesis of cardiolipin by transferring a phosphatidyl group from a second CDP-diacylglycerol to PG. It requires a divalent metal cation cofactor.

## Reactions among these elements
1. Dihydroxyacetone phosphate + NADH => Glycerol 3-phosphate + NAD; catalyst: Glycerol-3-phosphate dehydrogenase [NAD(+)], cytoplasmic (Gpd1)
2. Anteisotridecanoyl-CoA + Glycerol 3-phosphate => Coenzyme A + LysoPA(a-13:0/0:0); catalyst: Glycerol-3-phosphate acyltransferase

## Proteins
Glycerol-3-phosphate dehydrogenase [NAD(+)], cytoplasmic (Gpd1, P13707); Glycerol-3-phosphate dehydrogenase [NAD(+)], cytoplasmic (Gpd1, Q5DTS5); 1-Acyl-sn-glycerol-3-phosphate acyltransferase epsilon (Agpat5, Q9D1E8); 1-acyl-sn-glycerol-3-phosphate acyltransferase epsilon (Agpat5, Q8CGN6); Phosphatidate cytidylyltransferase 2 (Cds2, Q99L43); Phosphatidate cytidylyltransferase 2 (Cds2, Q6NSU1); CDP-diacylglycerol--glycerol-3-phosphate 3-phosphatidyltransferase, mitochondrial (Pgs1, Q8BHF7); CDP-diacylglycerol--glycerol-3-phosphate 3-phosphatidyltransferase, mitochondrial (Pgs1, Q8R4R7); Phosphatidylglycerophosphatase and protein-tyrosine phosphatase 1 (Ptpmt1, Q66GT5); Phosphatidylglycerophosphatase and protein-tyrosine phosphatase 1 (Ptpmt1, Q9D622); Glycerol-3-phosphate acyltransferase; Cardiolipin synthase

## Genes in the diagram
Gpam, Crls1

## Metabolites
Anteisotridecanoyl-CoA; Coenzyme A; Cytidine monophosphate; Cytidine triphosphate; Dihydroxyacetone phosphate; Glycerol 3-phosphate; Hydrogen Ion; LysoPA(a-13:0/0:0); NAD; NADH; PG(16:0/16:0); Phosphate; Pyrophosphate; Tetradecanoyl-CoA ; Water

## References
PMID 3027100, PMID 3755721, PMID 3015943, PMID 1721057, PMID 16682971, PMID 16141072